One subsystem of AGORA2 Edwardsiella tarda NBRC 105688, a genome-scale metabolic model of Edwardsiella tarda NBRC 105688, version 2.01: 19 reactions and 33 genes.

1. ATP:D-allose 6-phosphotransferase
   D-Allose + ATP ⇌ ADP + D-Allose 6-phosphate + proton  (cytosol)
   Genes: WP_005293890.1

2. alpha-D-mannosyl-3-phosphoglycerate phosphohydrolase
   2-(alpha-D-Mannosyl)-3-phosphoglycerate + Water ⇌ proton + 2(alpha-D-Mannosyl)-D-glycerate + hydrogenphosphate  (cytosol)
   Genes: K8O98_RS14005 [WP_005288832.1]

3. ATP:erythritol 4-phosphotransferase
   ATP + Erythritol ⇌ ADP + D-Erythritol 4-phosphate  (cytosol)
   Genes: ET1_RS09525 or WP_005290956.1

4. Fructose-2, 6-Bisphosphate 2-Phosphatase, EC 3.1.3.46
   beta-D-fructofuranose 2,6-bisphosphate(4-) + Water → D-Fructose 6-phosphate + hydrogenphosphate  (cytosol)
   Genes: ET1_RS13120

5. ADP:D-fructose-6-phosphate 1-phosphotransferase
   ADP + D-Fructose 6-phosphate ⇌ AMP + D-Fructose 1,6-bisphosphate + proton  (cytosol)
   Genes: ET1_RS09980 or ET1_RS02675 or WP_005286919.1 or ET1_RS03725 or rbsK [WP_005291265.1]

6. Mannose-6-Phosphate Isomerase, EC 5.3.1.8
   D-Mannose 6-phosphate ⇌ D-Fructose 6-phosphate  (cytosol)
   Genes: manA [WP_005286056.1] or ET1_RS03025 or ET1_RS13340

7. L-fucose isomerase, EC 5.3.1.25
   L-fucose ⇌ L-fuculose  (cytosol)
   Genes: WP_005281017.1 or ET1_RS11125

8. L-fuculokinase, EC 2.7.1.51
   ATP + L-fuculose → ADP + L-Fuculose 1-phosphate + proton  (cytosol)
   Genes: ET1_RS11130 or WP_005281014.1

9. L-fuculose 1-phosphate aldolase, EC 4.1.2.17
   L-Fuculose 1-phosphate ⇌ Dihydroxyacetone phosphate + (S)-lactaldehyde  (cytosol)
   Genes: ET1_RS11115

10. D-Fructose 1-Phosphate D-Glyceraldehyde-3-Phosphate-Lyase, EC 4.1.2.13
   D-Fructose 1-phosphate ⇌ Dihydroxyacetone phosphate + D-Glyceraldehyde  (cytosol)
   Genes: ET1_RS12005

11. Triokinase, EC 2.7.1.28
   ATP + D-Glyceraldehyde → ADP + Glyceraldehyde 3-phosphate + proton  (cytosol)
   Genes: WP_005290604.1 or ET1_RS09040

12. Fucokinase, EC 2.7.1.52
   ATP + L-fucose → ADP + L-Fucose 1-phosphate + proton  (cytosol)
   Genes: WP_005294688.1 or ET1_RS06205

13. Hexokinase (D-Mannose:ATP), EC 2.7.1.1, 2.7.1.7
   ATP + D-Mannose → ADP + proton + D-Mannose 6-phosphate  (cytosol)

14. Alpha-galactosidase (EC 3.2.1.22)
   Water + mannotriose (beta-1,4) ⇌ D-Galactose + Melibiose  (cytosol)
   Genes: ET1_RS04125 or ET1_RS11895

15. mannitol 1 phosphatase
   Water + D-Mannitol 1-phosphate → D-Mannitol + hydrogenphosphate  (cytosol)
   Genes: ET1_RS00780

16. salicylaldehyde:NAD+ oxidoreductase
   Water + Nicotinamide adenine dinucleotide + Salicylaldehyde ⇌ 2 proton + Nicotinamide adenine dinucleotide - reduced + Salicylic acid, o-Hydroxybenzoic acid  (cytosol)
   Genes: K8O98_RS13550 [WP_005294543.1] or asd [WP_005290677.1] or ET1_RS09145

17. xylose isomerase, EC 5.3.1.5
   D-glucose ⇌ D-Fructose  (cytosol)
   Genes: ET1_RS15070 or pgi [WP_005280751.1]

18. Hexokinase (D-Fructose:ATP), EC 2.7.1.1, 2.7.1.4
   ATP + D-Fructose → ADP + D-Fructose 6-phosphate + proton  (cytosol)
   Genes: WP_005296588.1

19. Ketohexokinase, EC 2.7.1.3
   ATP + D-Fructose → ADP + D-Fructose 1-phosphate + proton  (cytosol)
   Genes: ET1_RS16355

Genes: WP_005293890.1, ET1_RS09980, ET1_RS02675, WP_005286919.1, ET1_RS03725, rbsK, K8O98_RS14005, ET1_RS09525, WP_005290956.1, ET1_RS12005, ET1_RS13120, WP_005281017.1, ET1_RS11125, ET1_RS11130, WP_005281014.1, ET1_RS11115, WP_005294688.1, ET1_RS06205, WP_005296588.1, ET1_RS16355, manA, ET1_RS03025, ET1_RS13340, ET1_RS04125, ET1_RS11895, ET1_RS00780, K8O98_RS13550, asd, ET1_RS09145, WP_005290604.1, ET1_RS09040, ET1_RS15070, pgi

Subsystem: Fructose and mannose metabolism